One subsystem of 765963.4 (emmamglass/Bacterial_Pathogens_GENRE_Database), a genome-scale metabolic model of Helicobacter pylori PeCan4: 7 reactions and 12 genes.
The model file names no subsystems; reactions are grouped by the subsystem or pathway that their identifiers have in BiGG, VMH, KEGG or MetaCyc, so a group may be only a fragment of its pathway.
The model names genes by KEGG entries, such as hpc:HPPC_03750. These are probably homologs, not this organism's own genes.

reaction | equation | compartment | EC | gene rule | PMID
Udp-N-Acetylmuramoyl-L-Alanyl-D-Glutamyl-L-Lysine:Alanyl-D-Alanine Ligase (Adp-Forming) | UDP-N-acetylmuramoyl-L-alanyl-D-glutamyl-L-lysine + ATP + Ala-Ala <=> UDP-N-acetylmuramoyl-L-alanyl-D-glutamyl-L-lysyl-D-alanyl-D-alanine + ADP + Phosphate + H+ | cytosol | 6.3.2.10 | hpc:HPPC_03750 or hmo:HM1_1592 or kim:G3T16_04170 | -
[Poly-N-Acetyl-D-Glucosaminyl-(1->4)-(N-Acetyl-D-Muramoylpentapeptide)]-Diphosphoundecaprenol:[N-Acetyl-D-Glucosaminyl-(1->4)-N-Acetyl-D-Muramoylpentapeptide]-Diphosphoundecaprenol Polysaccharidetransferase | Bactoprenyl diphosphate => Undecaprenyl-diphospho-N-acetylmuramoyl--N-acetylglucosamine-L-ala-D-glu-meso-2-6-diaminopimeloyl-D-ala-D-ala | cytosol | 2.4.1.129 | cpy:Cphy_1337 or toc:Toce_0254 or pft:JBW_02086 or nmv:NITMOv2_4097 | -
Udp-N-Acetyl-D-Glucosamine:Undecaprenyl-Diphospho-N-Acetylmuramoyl-L-Alanyl-Gamma-D-Glutamyl-Meso-2,6-Diaminopimeloyl-D-Alanyl-D-Alanine 4-Beta-N-Acetylglucosaminlytransferase | Undecaprenyl-diphospho-N-acetylmuramoyl-L-alanyl-D-glutamyl-meso-2-6-diaminopimeloyl-D-alanyl-D-alanine + UDP-N-acetylglucosamine <=> Undecaprenyl-diphospho-N-acetylmuramoyl--N-acetylglucosamine-L-ala-D-glu-meso-2-6-diaminopimeloyl-D-ala-D-ala + UDP | cytosol | 2.4.1.227 | hpc:HPPC_05625 | -
Undecaprenyl-diphosphate phosphohydrolase | Bactoprenyl diphosphate + H2O => Phosphate + 2 H+ + Undecaprenylphosphate | cytosol | 3.6.1.27 | hpc:HPPC_04305 or cari:FNU76_10650 or hcm:HCD_02085 | -
Udpmurac(Oyl-L-Ala-D-Gamma-Glu-L-Lys-D-Ala-D-Ala):Undecaprenyl-Phosphate Phospho-N-Acetylmuramoyl-Pentapeptide-Transferase | UDPMurAc(oyl-L-Ala-D-gamma-Glu-L-Lys-D-Ala-D-Ala) + Undecaprenylphosphate <=> MurAc(oyl-L-Ala-D-gamma-Glu-L-Lys-D-Ala-D-Ala)-diphospho- undecaprenol + UMP | cytosol | 2.7.8.13 | hpye:HPOKI154_02685 | -
Udp-N-Acetylmuramoyl-L-Alanyl-Gamma-D-Glutamyl-Meso-2,6-Diaminopimeloyl-D-Alanyl-D-Alanine:Undecaprenyl-Phosphate Phospho-N-Acetylmuramoyl-Pentapeptide-Transferase | Undecaprenylphosphate + UDP-N-acetylmuramoyl-L-alanyl-D-glutamyl-6-carboxy-L-lysyl-D-alanyl- D-alanine <=> UMP + Undecaprenyl-diphospho-N-acetylmuramoyl-L-alanyl-D-glutamyl-meso-2-6-diaminopimeloyl-D-alanyl-D-alanine | cytosol | 2.7.8.13 | hpye:HPOKI154_02685 | -
Udp-N-Acetyl-D-Glucosamine:N-Acetyl-Alpha-D-Muramyl(Oyl-L-Ala-Gamma-D-Glu-L-Lys-D-Ala-D-Ala)-Diphosphoundecaprenol 4-Beta-N-Acetylglucosaminlytransferase | MurAc(oyl-L-Ala-D-gamma-Glu-L-Lys-D-Ala-D-Ala)-diphospho- undecaprenol + UDP-N-acetylglucosamine <=> Undecaprenyl-diphospho-N-acetylmuramoyl-(N-acetylglucosamine)-L-alanyl-gamma-D-glutamyl-L-lysyl-D-alanyl-D-alanine + UDP | cytosol | 2.4.1.227 | hpc:HPPC_05625 | -

Genes: hpc:HPPC_03750, hmo:HM1_1592, kim:G3T16_04170, cpy:Cphy_1337, toc:Toce_0254, pft:JBW_02086, nmv:NITMOv2_4097, hpc:HPPC_05625, hpc:HPPC_04305, cari:FNU76_10650, hcm:HCD_02085, hpye:HPOKI154_02685

Subsystem: Peptidoglycan biosynthesis